Prokaryote_Universal (emmamglass/reconstructor): aurone biosynthesis
Organism: an organism or community that the file does not name
21 reactions.
The model file names no subsystems; reactions are grouped by the subsystem or pathway that their identifiers have in BiGG, VMH, KEGG or MetaCyc, so a group may be only a fragment of its pathway.

1. 2',3,4,4',6'-pentahydroxychalcone:oxygen oxidoreductase (rxn05001_c), EC 1.21.3.6
   O2 + 2 H+ + 2 Eriodictyol chalcone → 2 H2O + 2 Aureusidin  (cytosol)

2. 2',4,4',6'-Tetrahydroxychalcone:Oxygen Oxidoreductase (rxn23831_c), EC 1.21.3.6
   O2 + 2 H+ + 2 Eriodictyol chalcone → 2 H2O + 2 Aureusidin  (cytosol)

3. 2',4,4',6'-tetrahydroxychalcone:oxygen oxidoreductase (rxn24140_c), EC 1.21.3.6
   O2 + Butein → H2O + Aureusidin  (cytosol)

4. 2',4,4',6'-tetrahydroxychalcone:oxygen oxidoreductase (rxn24141_c), EC 1.21.3.6
   O2 + Butein → H2O + Aureusidin  (cytosol)

5. RXN-8008 (rxn24559_c), EC 1.21.3.6
   O2 + 2 H+ + Butein → 2 H2O + Sulfuretin  (cytosol)

6. RXN-8012 (rxn24568_c), EC 2.4.1.-
   Sulfuretin + UDP-GLUCOSE ⇌ UDP + sulfuretin 6-glucoside  (cytosol)

7. RXN-8012 (rxn37346_c), EC 2.4.1.-
   UDP-glucose + Sulfuretin ⇌ UDP + sulfuretin 6-glucoside  (cytosol)

8. RXN-8008 (rxn24560_c), EC 1.21.3.6
   O2 + 2 H+ + Butein → 2 H2O + Sulfuretin  (cytosol)

9. RXN-8011 (rxn24566_c), EC 2.4.1.-
   Butein + UDP-GLUCOSE → UDP + butein 4'-beta-D-glucoside  (cytosol)

10. 2',4,4',6'-Tetrahydroxychalcone:Oxygen Oxidoreductase (rxn48192_c)
   O2 + butein 4'-beta-D-glucoside → H2O + Aureusidin 6-O-glucoside  (cytosol)

11. RXN-8453 (rxn24932_c), EC 2.4.1.-
   Isosalipurpol + UDP-GLUCOSE ⇌ UDP + 2',4,4',6'-tetrahydroxychalcone 4'-O-beta-D-glucoside  (cytosol)

12. RXN-8454 (rxn24934_c), EC 1.21.3.6
   O2 + H+ + 2',4,4',6'-tetrahydroxychalcone 4'-O-beta-D-glucoside → H2O + Aureusidin 6-O-glucoside  (cytosol)

13. RXN-8454 (rxn24935_c), EC 1.21.3.6
   O2 + H+ + 2',4,4',6'-tetrahydroxychalcone 4'-O-beta-D-glucoside → H2O + Aureusidin 6-O-glucoside  (cytosol)

14. RXN-8453 (rxn37355_c), EC 2.4.1.-
   UDP-glucose + Isosalipurpol ⇌ UDP + 2',4,4',6'-tetrahydroxychalcone 4'-O-beta-D-glucoside  (cytosol)

15. rxn40864_c, EC 2.4.1.286
   UDP-glucose + 2 H+ + Apigenin ⇌ UDP + 2',4,4',6'-tetrahydroxychalcone 4'-O-beta-D-glucoside  (cytosol)

16. RXN-8455 (rxn24936_c), EC 2.4.1.-
   Eriodictyol chalcone + UDP-GLUCOSE → UDP + 2',3,4,4',6'-pentahydroxychalcone 4'-O-beta-D-glucoside  (cytosol)

17. RXN-8456 (rxn24938_c), EC 1.21.3.6
   O2 + H+ + 2',3,4,4',6'-pentahydroxychalcone 4'-O-beta-D-glucoside → H2O + Bracteatin 6-O-glucoside  (cytosol)

18. RXN-8456 (rxn24939_c), EC 1.21.3.6
   O2 + H+ + 2',3,4,4',6'-pentahydroxychalcone 4'-O-beta-D-glucoside → H2O + Bracteatin 6-O-glucoside  (cytosol)

19. 2',4,4',6'-Tetrahydroxychalcone:Oxygen Oxidoreductase (rxn47742_c)
   O2 + 2 H+ + 2 2',3,4,4',6'-pentahydroxychalcone 4'-O-beta-D-glucoside → 2 H2O + 2 Aureusidin 6-O-glucoside  (cytosol)

20. RXN-8011 (rxn37345_c), EC 2.4.1.-
   UDP-glucose + Butein → UDP + butein 4'-beta-D-glucoside  (cytosol)

21. RXN-8455 (rxn37356_c), EC 2.4.1.-
   UDP-glucose + Eriodictyol chalcone → UDP + 2',3,4,4',6'-pentahydroxychalcone 4'-O-beta-D-glucoside  (cytosol)